A KEGG organism pathway
Organism: Ictalurus punctatus (channel catfish) (Eukaryotes > Animals > Fishes > Siluriformes) (part 2 of 3)
Derived from the reference map by orthology, which does not show that the pathway is active here.

## Further reactions
  Pyruvate <=> Acetyl-CoA. Pyruvate + CoA + NAD+ <=> Acetyl-CoA + CO2 + NADH + H+ (R00209, EC 1.2.1.104). Catalysed by pyruvate dehydrogenase E1 component subunit alpha: pdha1b (108256426), pdha1a (108260155); pyruvate dehydrogenase E1 component subunit beta: pdhb (100528814); dihydrolipoyl dehydrogenase: dldh; pyruvate dehydrogenase E2 component (dihydrolipoyllysine-residue acetyltransferase): dlat (108279090).
  Oxaloacetate <=> Phosphoenolpyruvate. GTP + Oxaloacetate <=> GDP + Phosphoenolpyruvate + CO2 (R00431, EC 4.1.1.32). Catalysed by phosphoenolpyruvate carboxykinase (GTP): pck2 (108263838).
  Oxaloacetate <=> Phosphoenolpyruvate. ITP + Oxaloacetate <=> IDP + Phosphoenolpyruvate + CO2 (R00726, EC 4.1.1.32). Catalysed by phosphoenolpyruvate carboxykinase (GTP): pck2.
  Sinapyl alcohol <=> Syringyl lignin (R03919, EC 1.11.1.7). Catalysed by peroxiredoxin 6: prdx6 (100304983), 108267850.
  3,4-Dihydroxy-L-phenylalanine <=> Dopamine. 3,4-Dihydroxy-L-phenylalanine <=> Dopamine + CO2 (R02080, EC 4.1.1.28). Catalysed by aromatic-L-amino-acid/L-tryptophan decarboxylase: ddc.
  Dopamine <=> 3,4-Dihydroxyphenylacetaldehyde. Dopamine + H2O + Oxygen <=> 3,4-Dihydroxyphenylacetaldehyde + Ammonia + Hydrogen peroxide (R04300, EC 1.4.3.21, 1.4.3.4). Catalysed by monoamine oxidase: maoa (108266753), si:ch211-127i16.2 (108276518); primary-amine oxidase: aoc2 (108276610).
  L-Tyrosine <=> 3-(4-Hydroxyphenyl)pyruvate. L-Tyrosine + H2O + Oxygen <=> 3-(4-Hydroxyphenyl)pyruvate + Ammonia + Hydrogen peroxide (R00729, EC 1.4.3.2). Catalysed by L-amino-acid oxidase: il4i1 (108277784).
  L-Tyrosine <=> 3,4-Dihydroxy-L-phenylalanine. L-Tyrosine + Oxygen <=> 3,4-Dihydroxy-L-phenylalanine + H2O (R00731, EC 1.14.18.1). Catalysed by tyrosinase: 100304491, tyr (108277956).
  L-Tyrosine <=> 3-(4-Hydroxyphenyl)pyruvate. L-Tyrosine + 2-Oxoglutarate <=> 3-(4-Hydroxyphenyl)pyruvate + L-Glutamate (R00734, EC 2.6.1.1, 2.6.1.5). Catalysed by tyrosine aminotransferase: tat; aspartate aminotransferase, cytoplasmic: got1, got1l1; aspartate aminotransferase, mitochondrial: got2a.
  L-Tyrosine <=> Tyramine. L-Tyrosine <=> Tyramine + CO2 (R00736, EC 4.1.1.28). Catalysed by aromatic-L-amino-acid/L-tryptophan decarboxylase: ddc.
  Tyramine <=> Dopamine. Tyramine + Oxygen + NADH + H+ <=> Dopamine + NAD+ + H2O (R02383, EC 1.14.18.1). Catalysed by tyrosinase: 100304491, tyr.
  L-Tyrosine <=> 3,4-Dihydroxy-L-phenylalanine. L-Tyrosine + Tetrahydrobiopterin + Oxygen <=> 3,4-Dihydroxy-L-phenylalanine + 4a-Hydroxytetrahydrobiopterin (R07212, EC 1.14.16.2). Catalysed by tyrosine 3-monooxygenase: th (108274586), th2 (108279869).
  Coniferyl alcohol <=> Guaiacyl lignin (R02596, EC 1.11.1.7). Catalysed by peroxiredoxin 6: prdx6, 108267850.
  4-Coumaryl alcohol <=> p-Hydroxyphenyl lignin (R04007, EC 1.11.1.7). Catalysed by peroxiredoxin 6: prdx6, 108267850.
  Dimethylallyl diphosphate <=> tRNA containing 6-isopentenyladenosine. Dimethylallyl diphosphate + tRNA adenine <=> Diphosphate + tRNA containing 6-isopentenyladenosine (R01122, EC 2.5.1.75). Catalysed by tRNA dimethylallyltransferase: trit1 (108257395).
  Menaquinone <=> Menaquinol. Menaquinone + H+ + NADH <=> Menaquinol + NAD+ (R02964, EC 1.6.5.2). Catalysed by NAD(P)H dehydrogenase (quinone): nqo1 (100528193).
  Menaquinol <=> 2,3-Epoxymenaquinone. 2,3-Epoxymenaquinone + Gla protein + H2O <=> Menaquinol + Gla protein precursor + CO2 + Oxygen (R09991, EC 4.1.1.90). Catalysed by vitamin K-dependent gamma-carboxylase: ggcx (108276729).
  Menaquinone <=> 2,3-Epoxymenaquinone. 2,3-Epoxymenaquinone + Dithiothreitol <=> Menaquinone + Oxidized dithiothreitol + H2O (R09992, EC 1.17.4.4). Catalysed by vitamin-K-epoxide reductase (warfarin-sensitive): vkorc1 (100528488), vkorc1l1 (108259877).
  Phylloquinol <=> Phylloquinone. Phylloquinone + NADH + H+ <=> Phylloquinol + NAD+ (R03816, EC 1.6.5.2). Catalysed by NAD(P)H dehydrogenase (quinone): nqo1.
  Phylloquinone <=> Vitamin K1 epoxide. Phylloquinone + Oxidized dithiothreitol + H2O <=> Vitamin K1 epoxide + Dithiothreitol (R03511, EC 1.17.4.4). Catalysed by vitamin-K-epoxide reductase (warfarin-sensitive): vkorc1, vkorc1l1.
  Phylloquinol <=> Vitamin K1 epoxide. Gla protein + Vitamin K1 epoxide + H2O <=> Gla protein precursor + Phylloquinol + CO2 + Oxygen (R05144, EC 4.1.1.90). Catalysed by vitamin K-dependent gamma-carboxylase: ggcx.
  L-Histidine <=> Histamine. L-Histidine <=> Histamine + CO2 (R01167, EC 4.1.1.22). Catalysed by histidine decarboxylase: hdc (128629564).
  2-Oxoglutarate <=> Succinyl-CoA. 2-Oxoglutarate + CoA + NAD+ <=> Succinyl-CoA + CO2 + NADH + H+ (R08549, EC 1.2.1.105). Catalysed by 2-oxoglutarate dehydrogenase E1 component: ogdhl (108263326), ogdha (108265558), ogdhb (108277078); dihydrolipoyl dehydrogenase: dldh; 2-oxoglutarate dehydrogenase E2 component (dihydrolipoamide succinyltransferase): dlst (108270163).
  L-Glutamate <=> L-Glutamyl 5-phosphate. ATP + L-Glutamate <=> ADP + L-Glutamyl 5-phosphate (R00239, EC 2.7.2.11). Catalysed by delta-1-pyrroline-5-carboxylate synthetase: aldh18a1 (108274232).
  L-Glutamate <=> N-Acetyl-L-glutamate. Acetyl-CoA + L-Glutamate <=> CoA + N-Acetyl-L-glutamate (R00259, EC 2.3.1.1). Catalysed by N-acetylglutamate synthase: nags (108261093).
  Uroporphyrinogen I <=> Coproporphyrinogen I. Uroporphyrinogen I <=> Coproporphyrinogen I + 4 CO2 (R04972, EC 4.1.1.37). Catalysed by uroporphyrinogen decarboxylase: urod.
  Coproporphyrinogen III <=> Coproporphyrin III. Coproporphyrinogen III + 3 Oxygen <=> Coproporphyrin III + 3 Hydrogen peroxide (R04178, EC 1.3.3.15). Catalysed by protoporphyrinogen/coproporphyrinogen III oxidase: ppox.
  Heme <=> Biliverdin. Heme + 3 [Reduced NADPH---hemoprotein reductase] + 3 Oxygen <=> Biliverdin + CO + Fe2+ + 3 [Oxidized NADPH---hemoprotein reductase] + 3 H2O (R00311, EC 1.14.14.18). Catalysed by heme oxygenase 1: hmox (100528875), 108272923, 108272926, hmox1a (108278324); heme oxygenase 2: hmox2b (108276515).
  Heme <=> Heme O. Heme + H2O + trans,trans-Farnesyl diphosphate <=> Heme O + Diphosphate (R07411, EC 2.5.1.141). Catalysed by heme o synthase: cox10 (108274223).
  Heme O <=> Heme A. Heme O + H2O + 2 Acceptor <=> Heme A + 2 Reduced acceptor (R07412, EC 1.17.99.9). Catalysed by heme a synthase: cox15 (108260879).
  3-Phospho-D-glycerate <=> 3-Phospho-D-glyceroyl phosphate. ATP + 3-Phospho-D-glycerate <=> ADP + 3-Phospho-D-glyceroyl phosphate (R01512, EC 2.7.2.3). Catalysed by phosphoglycerate kinase: pgk1 (108278745).
  3-Phospho-D-glycerate <=> 3-Phosphonooxypyruvate. 3-Phospho-D-glycerate + NAD+ <=> 3-Phosphonooxypyruvate + NADH + H+ (R01513, EC 1.1.1.95). Catalysed by D-3-phosphoglycerate dehydrogenase / 2-oxoglutarate reductase: phgdh (108266661).
  L-Serine <=> Pyruvate. L-Serine <=> Pyruvate + Ammonia (R00220, EC 4.3.1.17, 4.3.1.19). Catalysed by threonine dehydratase: 108262946; L-serine/L-threonine ammonia-lyase: sdsl (100528564), 108255705.
  L-Serine <=> O-Phospho-L-serine. O-Phospho-L-serine + H2O <=> L-Serine + Orthophosphate (R00582, EC 3.1.3.3). Catalysed by phosphoserine phosphatase: psph (100528891).
  O-Phospho-L-serine <=> 3-Phosphonooxypyruvate. O-Phospho-L-serine + 2-Oxoglutarate <=> 3-Phosphonooxypyruvate + L-Glutamate (R04173, EC 2.6.1.52). Catalysed by phosphoserine aminotransferase: psat1 (108255916).
  L-Serine <=> L-Cysteine. L-Serine + Hydrogen sulfide <=> L-Cysteine + H2O (R00891, EC 4.2.1.22). Catalysed by cystathionine beta-synthase: cbsa (100304674), 108266313.
  L-Serine <=> L-Cystathionine. L-Serine + L-Homocysteine <=> L-Cystathionine + H2O (R01290, EC 4.2.1.22). Catalysed by cystathionine beta-synthase: cbsa, 108266313.
  L-Cystathionine <=> L-Cysteine. L-Cystathionine + H2O <=> L-Cysteine + Ammonia + 2-Oxobutanoate (R01001, EC 4.4.1.1). Catalysed by cystathionine gamma-lyase: cth (108271847).
  L-Cystathionine <=> L-Homocysteine. L-Cystathionine + H2O <=> L-Homocysteine + Ammonia + Pyruvate (R01286, EC 4.4.1.13). Catalysed by kynurenine---oxoglutarate transaminase / cysteine-S-conjugate beta-lyase / glutamine---phenylpyruvate transaminase: 108260319, 108260321, 108260322, 108271869.
  L-Homocysteine <=> L-Methionine. 5-Methyltetrahydrofolate + L-Homocysteine <=> Tetrahydrofolate + L-Methionine (R00946, EC 2.1.1.13). Catalysed by 5-methyltetrahydrofolate--homocysteine methyltransferase: mtr (108274080).
  2-Oxo-5-methylthiopentanoic acid <=> Homomethionine. 2-Oxo-5-methylthiopentanoic acid + L-Amino acid <=> Homomethionine + 2-Oxo acid (R08622, EC 2.6.1.-). Catalysed by branched-chain amino acid aminotransferase: bcat2, bcat1.
  L-Homocysteine <=> L-Methionine. Betaine + L-Homocysteine <=> N,N-Dimethylglycine + L-Methionine (R02821, EC 2.1.1.5). Catalysed by betaine-homocysteine S-methyltransferase: bhmt (108279028).
  L-Homocysteine <=> L-Methionine. S-Methyl-L-methionine + L-Homocysteine <=> 2 L-Methionine (R11063, EC 2.1.1.10). Catalysed by homocysteine S-methyltransferase: zgc:172121 (108271828).
  D-Glycerate <=> 2-Phospho-D-glycerate. D-Glycerate + ATP <=> 2-Phospho-D-glycerate + ADP (R08572, EC 2.7.1.165). Catalysed by glycerate 2-kinase: glyctk (108272291).
  2-Phospho-D-glycerate <=> Phosphoenolpyruvate. 2-Phospho-D-glycerate <=> Phosphoenolpyruvate + H2O (R00658, EC 4.2.1.11). Catalysed by enolase 1/2/3: 100304496, eno1a (100304706), eno1b (108271510), eno2 (108272677), eno3 (108275697); enolase 4: eno4 (108270169).
  2-Phospho-D-glycerate <=> 3-Phospho-D-glycerate (R01518, EC 5.4.2.11). Catalysed by 2,3-bisphosphoglycerate-dependent phosphoglycerate mutase: pgam1a (100528110), pgam1b (108258456), pgam2 (108279244); bisphosphoglycerate/phosphoglycerate mutase: bpgm (108269072).
  Ammonia <=> L-Glutamine. L-Glutamine + H2O <=> L-Glutamate + Ammonia (R00256, EC 3.5.1.2, 6.3.5.5). Catalysed by glutaminase: gls2b (108255189), glsa (108259499), gls2a (108265957), glsb (108266312), glsl (108269247); carbamoyl-phosphate synthase / aspartate carbamoyltransferase / dihydroorotase: cad.
  L-Proline <=> (S)-1-Pyrroline-5-carboxylate. L-Proline + NAD+ <=> (S)-1-Pyrroline-5-carboxylate + NADH + H+ (R01248, EC 1.5.1.2). Catalysed by pyrroline-5-carboxylate reductase: pycr1b (108271142), pycr3 (108273972).
  L-Proline <=> (S)-1-Pyrroline-5-carboxylate. L-Proline + NADP+ <=> (S)-1-Pyrroline-5-carboxylate + NADPH + H+ (R01251, EC 1.5.1.2). Catalysed by pyrroline-5-carboxylate reductase: pycr1b, pycr3.
  L-Proline <=> (S)-1-Pyrroline-5-carboxylate. L-Proline + Quinone <=> (S)-1-Pyrroline-5-carboxylate + Hydroquinone (R01253, EC 1.5.5.2). Catalysed by proline dehydrogenase: prodhb (108255888).
  ATP + Glycerol <=> ADP + sn-Glycerol 3-phosphate (R00847, EC 2.7.1.30). Catalysed by glycerol kinase: gk (108259045), 108266598.
  ATP + Glycerone <=> ADP + Glycerone phosphate (R01011, EC 2.7.1.29). Catalysed by triose/dihydroxyacetone kinase / FAD-AMP lyase (cyclizing): tkfc (108267727).
  ADP <=> ATP. ATP + H2O <=> ADP + Orthophosphate (R00086, EC 3.6.1.15, 3.6.1.5). Catalysed by apyrase: entpd3 (108268748), entpd8 (108271729), entpd1 (108274253); nucleoside-triphosphatase: ntpcr (100528829).
  ATP + 1-Acylglycerol <=> ADP + 1-Acyl-sn-glycerol 3-phosphate (R02757, EC 2.7.1.94). Catalysed by acylglycerol kinase: agk (108264378).
  Links 1-Acylglycerol and Glycerol. 1-Acylglycerol + H2O <=> Glycerol + Fatty acid (R01351, EC 3.1.1.23). Catalysed by acylglycerol lipase: mgll (108265630); abhydrolase domain-containing protein 16A: abhd16a (108266334).
  Links Glycerol and D-Glyceraldehyde. Glycerol + NAD+ <=> D-Glyceraldehyde + NADH + H+ (R01036, EC 1.1.1.21). Catalysed by aldehyde reductase: akr1b1.2 (100528852).
  Links D-Glyceraldehyde and D-Glycerate. D-Glyceraldehyde + NAD+ + H2O <=> D-Glycerate + NADH + H+ (R01752, EC 1.2.1.3). Catalysed by aldehyde dehydrogenase (NAD+): 100304853, aldh3a1, aldh3a2a, aldh3a2b, aldh16a1; aldehyde dehydrogenase family 9 member A1: aldh9a1a.1, aldh9a1b; aldehyde dehydrogenase family 7 member A1: aldh7a1.
  Links Glycerol and Triacylglycerol. Glycerol + Fatty acid <=> Triacylglycerol (R01350, EC 3.1.1.34). Catalysed by lipoprotein lipase: lpla (108271131), lplb (108280930).
  Links Triacylglycerol and 1,2-Diacyl-sn-glycerol. Triacylglycerol + H2O <=> 1,2-Diacyl-sn-glycerol + Fatty acid (R02250, EC 3.1.1.3). Catalysed by bile salt-stimulated lipase: 108279340; patatin-like phospholipase domain-containing protein 3: pnpla3 (108279447); pancreatic triacylglycerol lipase: lipp (100528614), 108263057; pancreatic lipase-related protein 1: 108262195; patatin-like phospholipase domain-containing protein 2: 108269288, pnpla2 (108274701); hepatic triacylglycerol lipase: lipca (108259299), lipcb (108275252); endothelial lipase: lipg (108265584).
  1,2-Diacyl-sn-glycerol <=> Phosphatidate. Phosphatidate + H2O <=> 1,2-Diacyl-sn-glycerol + Orthophosphate (R02239, EC 3.1.3.4). Catalysed by phospholipid phosphatase: ppap2d (108257126), plpp3 (108258058), plpp1b (108265984), 108268250, plpp1a (108277036), plpp2a (108280716); phosphatidate phosphatase LPIN: lpin2 (108268131), lpin1a (108270137), zgc:123305 (108271928), lpin1b (108275291); diacylglycerol diphosphate phosphatase / phosphatidate phosphatase: plpp4 (108262841), plpp5 (108277196).
  Phosphatidylserine <=> Phosphatidylethanolamine. Phosphatidylserine <=> Phosphatidylethanolamine + CO2 (R02055, EC 4.1.1.65). Catalysed by phosphatidylserine decarboxylase: pisd (108260240).
  Phosphatidylethanolamine <=> Phosphatidate. Phosphatidylethanolamine + H2O <=> Ethanolamine + Phosphatidate (R02051, EC 3.1.4.4). Catalysed by phospholipase D1/2: pld1b (108256388), 108259766, 108259951, pld2 (108260096), si:ch211-168k14.2 (108266656), pld1a (108278083), 108279749; phospholipase D3/4: pld3 (108264303), 108269620.
  Phosphatidate <=> CDP-diacylglycerol. CTP + Phosphatidate <=> Diphosphate + CDP-diacylglycerol (R01799, EC 2.7.7.41). Catalysed by phosphatidate cytidylyltransferase: cds2 (108255741), cds1 (108255893).
  Phosphatidylcholine <=> Phosphatidate. Phosphatidylcholine + H2O <=> Phosphatidate + Choline (R01310, EC 3.1.4.4). Catalysed by phospholipase D1/2: pld1b, 108259766, 108259951, pld2, si:ch211-168k14.2, pld1a, 108279749; phospholipase D3/4: pld3, 108269620.
  Phosphatidate <=> 1-Acyl-sn-glycerol 3-phosphate. Phosphatidate + CoA <=> 1-Acyl-sn-glycerol 3-phosphate + Acyl-CoA (R02241, EC 2.3.1.51). Catalysed by lysophosphatidate acyltransferase: agpat2 (108278901); lysocardiolipin and lysophospholipid acyltransferase: lclat1 (108263334); lysophospholipid acyltransferase 1/2: mboat2b (108257786), mboat2a (108269814), mboat1 (108272131); lysophosphatidic acid acyltransferase / lysophosphatidylinositol acyltransferase: agpat3 (100528239), agpat4 (108260841); lysophosphatidiate acyltransferase: agpat5 (108263135).
  1,2-Diacyl-sn-glycerol <=> Phosphatidate. ATP + 1,2-Diacyl-sn-glycerol <=> ADP + Phosphatidate (R02240, EC 2.7.1.107). Catalysed by diacylglycerol kinase (ATP): dgkza (108259213), dgkh (108266790), dgkg (108266954), si:dkey-172j4.3 (108267497), dgke (108272902), dgkzb (108274966), dgkaa (108276149), 108277157, 108277589, dgki (108280052).
  Links Triacylglycerol and 1,2-Diacyl-sn-glycerol. Triacylglycerol + CoA <=> 1,2-Diacyl-sn-glycerol + Acyl-CoA (R02251, EC 2.3.1.20). Catalysed by diacylglycerol O-acyltransferase 1: dgat1a (108257065), dgat1b (108267870); diacylglycerol O-acyltransferase 2: dgat2 (100528806), mogat3b (108259936).
  Phosphatidylcholine <=> (9Z,12Z,15Z)-Octadecatrienoic acid. Phosphatidylcholine + H2O <=> 1-Acyl-sn-glycero-3-phosphocholine + (9Z,12Z,15Z)-Octadecatrienoic acid (R07859, EC 3.1.1.4). Catalysed by secretory phospholipase A2: 108255707, pla2g10 (108256767), 108258821, pla2g12b (108263034), pla2g12a (108263807), pla2g1b (108264938), pla2g3 (108277191), 108277361, proca1 (108278205); phospholipase B1, membrane-associated: 108257774, si:dkey-177p2.18 (108257913), plb1 (108269596), 108269896; cytosolic phospholipase A2: pla2g4ab (108257972), 108269587, 108270284, 108270285, pla2g4aa (108277761); calcium-independent phospholipase A2: pla2g6 (108259399); HRAS-like suppressor 3: 108269055.
  Phosphatidylcholine <=> (9Z,12Z,15Z)-Octadecatrienoic acid. Phosphatidylcholine + H2O <=> 2-Acyl-sn-glycero-3-phosphocholine + (9Z,12Z,15Z)-Octadecatrienoic acid (R07860, EC 3.1.1.32). Catalysed by HRAS-like suppressor 3: 108269055.
  Phosphatidylethanolamine <=> 1,2-Diacyl-sn-glycerol. Phosphatidylethanolamine + H2O <=> 1,2-Diacyl-sn-glycerol + Ethanolamine phosphate (R02052, EC 3.1.4.62). Catalysed by sphingomyelin synthase / ceramide phosphoethanolamine synthase / phosphatidylethanolamine phospholipase C: sgms2a (108262964), sgms1a (108269687), sgms1b (108274297), sgms2b (108275722); ceramide phosphoethanolamine synthase / phosphatidylethanolamine phospholipase C: 108269803, 108273853.
  Phosphatidylethanolamine <=> Phosphatidyl-N-methylethanolamine. S-Adenosyl-L-methionine + Phosphatidylethanolamine <=> S-Adenosyl-L-homocysteine + Phosphatidyl-N-methylethanolamine (R02056, EC 2.1.1.17). Catalysed by phosphatidylethanolamine/phosphatidyl-N-methylethanolamine N-methyltransferase: pemt (100528737).
  Phosphatidyl-N-methylethanolamine <=> Phosphatidyl-N-dimethylethanolamine. S-Adenosyl-L-methionine + Phosphatidyl-N-methylethanolamine <=> S-Adenosyl-L-homocysteine + Phosphatidyl-N-dimethylethanolamine (R03424, EC 2.1.1.71). Catalysed by phosphatidylethanolamine/phosphatidyl-N-methylethanolamine N-methyltransferase: pemt.
  Phosphatidyl-N-dimethylethanolamine <=> Phosphatidylcholine. S-Adenosyl-L-methionine + Phosphatidyl-N-dimethylethanolamine <=> S-Adenosyl-L-homocysteine + Phosphatidylcholine (R01320, EC 2.1.1.71). Catalysed by phosphatidylethanolamine/phosphatidyl-N-methylethanolamine N-methyltransferase: pemt.
  Phosphatidylethanolamine <=> 1,2-Diacyl-sn-glycerol. CDP-ethanolamine + 1,2-Diacyl-sn-glycerol <=> CMP + Phosphatidylethanolamine (R02057, EC 2.7.8.1). Catalysed by ethanolaminephosphotransferase: selenoi (108275849); choline/ethanolamine phosphotransferase: cept1b (100305100), cept1a (108265319).
  Phosphatidylserine <=> Phosphatidylethanolamine. Phosphatidylethanolamine + L-Serine <=> Phosphatidylserine + Ethanolamine (R07376, EC 2.7.8.29). Catalysed by phosphatidylserine synthase 2: ptdss2 (108274776).
  ADP <=> ATP. ATP + NDP <=> ADP + Nucleoside triphosphate (R00331, EC 2.7.4.6). Catalysed by nucleoside-diphosphate kinase: nm23 (100304503), nme7 (100528088), nme3 (100528368), nme6 (108257533), nme4 (108276282); adenylate/nucleoside-diphosphate kinase: 108257971.
  L-Ornithine <=> L-Glutamate 5-semialdehyde. L-Ornithine + 2-Oxoglutarate <=> L-Glutamate 5-semialdehyde + L-Glutamate (R00667, EC 2.6.1.13). Catalysed by ornithine--oxo-acid transaminase: oat (108273605).
  L-Glutamate 5-semialdehyde <=> L-Glutamyl 5-phosphate. L-Glutamate 5-semialdehyde + Orthophosphate + NADP+ <=> L-Glutamyl 5-phosphate + NADPH + H+ (R03313, EC 1.2.1.41). Catalysed by delta-1-pyrroline-5-carboxylate synthetase: aldh18a1.
  L-Ornithine <=> Putrescine. L-Ornithine <=> Putrescine + CO2 (R00670, EC 4.1.1.17). Catalysed by ornithine decarboxylase: 108269971, 108269975.
  N-Methylputrescine <=> 1-Methylpyrrolinium. N-Methylputrescine + Oxygen + H+ <=> 1-Methylpyrrolinium + Hydrogen peroxide + Ammonia (R04027, EC 1.4.3.21). Catalysed by primary-amine oxidase: aoc2.
  S-Adenosylmethioninamine + Putrescine <=> Spermidine. S-Adenosylmethioninamine + Putrescine <=> 5'-Methylthioadenosine + Spermidine (R01920, EC 2.5.1.16). Catalysed by spermidine synthase: srm (108276454).
  sn-Glycerol 3-phosphate <=> Glycerone phosphate. sn-Glycerol 3-phosphate + NAD+ <=> Glycerone phosphate + NADH + H+ (R00842, EC 1.1.1.8). Catalysed by glycerol-3-phosphate dehydrogenase (NAD+): gpd1b (108255083), gpd1a (108264983), gpd1l (108270280), gpd1c (108274829).
  sn-Glycerol 3-phosphate <=> Glycerone phosphate. sn-Glycerol 3-phosphate + FAD <=> Glycerone phosphate + FADH2 (R00848, EC 1.1.5.3). Catalysed by glycerol-3-phosphate dehydrogenase: gpd2 (108273160).
  sn-Glycerol 3-phosphate <=> 1-Acyl-sn-glycerol 3-phosphate. sn-Glycerol 3-phosphate + Acyl-CoA <=> 1-Acyl-sn-glycerol 3-phosphate + CoA (R00851, EC 2.3.1.15). Catalysed by glycerol-3-phosphate O-acyltransferase 1/2: gpat2 (108265855), gpam (108274217); glycerol-3-phosphate O-acyltransferase 3/4: agpat9l (108255643), 108265165, gpat4 (108277038), gpat3 (108279044).
  D-Ribulose 5-phosphate <=> D-Xylulose 5-phosphate (R01529, EC 5.1.3.1). Catalysed by ribulose-phosphate 3-epimerase: rpe (100528414).
  4-Hydroxy-3-polyprenylbenzoate <=> 3,4-Dihydroxy-5-polyprenylbenzoate. 4-Hydroxy-3-polyprenylbenzoate + 2 Reduced [2Fe-2S] ferredoxin + Oxygen + 2 H+ <=> 3,4-Dihydroxy-5-polyprenylbenzoate + 2 Oxidized [2Fe-2S] ferredoxin + H2O (R08770, EC 1.14.15.45). Catalysed by 4-hydroxy-3-polyprenylbenzoate 5-hydroxylase / 2-methoxy-6-polyprenylphenol 4-hydroxylase: coq6 (108270388).
  3,4-Dihydroxy-5-polyprenylbenzoate <=> 3-Methoxy-4-hydroxy-5-polyprenylbenzoate. 3,4-Dihydroxy-5-polyprenylbenzoate + S-Adenosyl-L-methionine <=> 3-Methoxy-4-hydroxy-5-polyprenylbenzoate + S-Adenosyl-L-homocysteine (R08771, EC 2.1.1.114). Catalysed by polyprenyldihydroxybenzoate methyltransferase / 3-demethylubiquinol 3-O-methyltransferase: coq3 (108280168).
  3-Methoxy-4-hydroxy-5-polyprenylbenzoate <=> 2-Polyprenyl-6-methoxyphenol. 3-Methoxy-4-hydroxy-5-polyprenylbenzoate <=> 2-Polyprenyl-6-methoxyphenol + CO2 (R08772, EC 4.1.1.130). Catalysed by 4-hydroxy-3-methoxy-5-polyprenylbenzoate decarboxylase: coq4 (108259931).
  2-Polyprenyl-6-methoxyphenol <=> 2-Polyprenyl-6-methoxy-1,4-benzoquinone. 2-Polyprenyl-6-methoxyphenol + Oxygen <=> 2-Polyprenyl-6-methoxy-1,4-benzoquinone + H2O (R08773, EC 1.14.13.-). Catalysed by 4-hydroxy-3-polyprenylbenzoate 5-hydroxylase / 2-methoxy-6-polyprenylphenol 4-hydroxylase: coq6.
  2-Polyprenyl-6-methoxy-1,4-benzoquinone <=> 2-Polyprenyl-3-methyl-6-methoxy-1,4-benzoquinone. 2-Polyprenyl-6-methoxy-1,4-benzoquinone + S-Adenosyl-L-methionine <=> 2-Polyprenyl-3-methyl-6-methoxy-1,4-benzoquinone + S-Adenosyl-L-homocysteine (R08774). Catalysed by 2-methoxy-6-polyprenyl-1,4-benzoquinol methylase: coq5.
  2-Polyprenyl-3-methyl-6-methoxy-1,4-benzoquinone <=> 2-Polyprenyl-3-methyl-5-hydroxy-6-methoxy-1,4-benzoquinone. 2-Polyprenyl-3-methyl-6-methoxy-1,4-benzoquinone + Reduced acceptor + Oxygen <=> 2-Polyprenyl-3-methyl-5-hydroxy-6-methoxy-1,4-benzoquinone + Acceptor + H2O (R08775, EC 1.14.13.-). Catalysed by 3-demethoxyubiquinol 3-hydroxylase: coq7.
  2-Polyprenyl-3-methyl-5-hydroxy-6-methoxy-1,4-benzoquinone <=> Ubiquinone. 2-Polyprenyl-3-methyl-5-hydroxy-6-methoxy-1,4-benzoquinone + S-Adenosyl-L-methionine <=> Ubiquinone + S-Adenosyl-L-homocysteine (R08781, EC 2.1.1.64). Catalysed by polyprenyldihydroxybenzoate methyltransferase / 3-demethylubiquinol 3-O-methyltransferase: coq3.
  2-Polyprenyl-3-methyl-6-methoxy-1,4-benzoquinone <=> 2-Polyprenyl-3-methyl-5-hydroxy-6-methoxy-1,4-benzoquinone. 2-Polyprenyl-3-methyl-6-methoxy-1,4-benzoquinone + NADH + Oxygen <=> 2-Polyprenyl-3-methyl-5-hydroxy-6-methoxy-1,4-benzoquinone + NAD+ + H2O (R13408, EC 1.14.13.253). Catalysed by 3-demethoxyubiquinone 3-hydroxylase (NADH): coq7.
  D-Fructose 6-phosphate <=> D-Fructose 1,6-bisphosphate. ATP + D-Fructose 6-phosphate <=> ADP + D-Fructose 1,6-bisphosphate (R00756, EC 2.7.1.11). Catalysed by 6-phosphofructokinase 1: pfkpa (100304860), pfkla (108266791), pfklb (108271376), pfkmb (108271743), pfkma (108276103).
  D-Fructose 1,6-bisphosphate <=> Glycerone phosphate + D-Glyceraldehyde 3-phosphate (R01068, EC 4.1.2.13). Catalysed by fructose-bisphosphate aldolase, class I: aldoab (100304499), aldocb (100528325), aldob (108269036), aldoca (108277446).
  D-Glyceraldehyde 3-phosphate <=> Glycerone phosphate (R01015, EC 5.3.1.1). Catalysed by triosephosphate isomerase (TIM): tpi1b (100528108).
  D-Glyceraldehyde 3-phosphate <=> 3-Phospho-D-glyceroyl phosphate. D-Glyceraldehyde 3-phosphate + Orthophosphate + NAD+ <=> 3-Phospho-D-glyceroyl phosphate + NADH + H+ (R01061, EC 1.2.1.12). Catalysed by glyceraldehyde 3-phosphate dehydrogenase (phosphorylating): gapdh (100528929); glyceraldehyde-3-phosphate dehydrogenase (phosphorylating), spermatogenic: gapdhs (100528738).
  D-Glyceraldehyde 3-phosphate + D-Fructose 6-phosphate <=> D-Erythrose 4-phosphate + D-Xylulose 5-phosphate. D-Fructose 6-phosphate + D-Glyceraldehyde 3-phosphate <=> D-Erythrose 4-phosphate + D-Xylulose 5-phosphate (R01067, EC 2.2.1.1). Catalysed by transketolase: 108265455, tktb (108276051).
  D-Glyceraldehyde 3-phosphate + Sedoheptulose 7-phosphate <=> D-Xylulose 5-phosphate + D-Ribose 5-phosphate. Sedoheptulose 7-phosphate + D-Glyceraldehyde 3-phosphate <=> D-Ribose 5-phosphate + D-Xylulose 5-phosphate (R01641, EC 2.2.1.1). Catalysed by transketolase: 108265455, tktb.
  D-Ribose 5-phosphate <=> 5-Phospho-alpha-D-ribose 1-diphosphate. ATP + D-Ribose 5-phosphate <=> AMP + 5-Phospho-alpha-D-ribose 1-diphosphate (R01049, EC 2.7.6.1). Catalysed by ribose-phosphate pyrophosphokinase: prps2 (100528804), prps1b (108269253), prps1a (128629352).
  D-Ribose 5-phosphate <=> D-Ribulose 5-phosphate (R01056, EC 5.3.1.6). Catalysed by ribose 5-phosphate isomerase A: rpia (108263464).
  D-Glyceraldehyde 3-phosphate + Sedoheptulose 7-phosphate <=> D-Erythrose 4-phosphate + D-Fructose 6-phosphate. Sedoheptulose 7-phosphate + D-Glyceraldehyde 3-phosphate <=> D-Erythrose 4-phosphate + D-Fructose 6-phosphate (R08575, EC 2.2.1.2). Catalysed by transaldolase: taldo1 (100528330).
  D-Fructose 6-phosphate <=> D-Fructose 1,6-bisphosphate. D-Fructose 1,6-bisphosphate + H2O <=> D-Fructose 6-phosphate + Orthophosphate (R00762, EC 3.1.3.11). Catalysed by fructose-1,6-bisphosphatase I: fbp1a (100528384), fbp2 (108255669), 108255972.
  L-2-Aminoadipate <=> 2-Oxoadipate. L-2-Aminoadipate + 2-Oxoglutarate <=> 2-Oxoadipate + L-Glutamate (R01939, EC 2.6.1.39). Catalysed by kynurenine/2-aminoadipate aminotransferase: aadat (108267547).

The pathway described above: Biosynthesis of secondary metabolites - Ictalurus punctatus (channel catfish)
KEGG pathway ipu01110
